# Metabolic pathways - Hymenobacter volaticus (part 5 of 6)
KEGG pathway hvl01100
Organism: Hymenobacter volaticus (Prokaryotes > Bacteria > Bacteroidota > Hymenobacter)
Projected from a reference pathway through KEGG orthologs, so not all of it need apply to this organism.

## Further reactions
- Glycine <=> L-2-Amino-3-oxobutanoic acid. Acetyl-CoA + Glycine <=> CoA + L-2-Amino-3-oxobutanoic acid (R00371, EC 2.3.1.29). Catalysed by glycine C-acetyltransferase: MUN86_11150.
- Glycine <=> L-Threonine. L-Threonine <=> Glycine + Acetaldehyde (R00751, EC 4.1.2.48). Catalysed by threonine aldolase: MUN86_15470.
- alpha-Aminopropiononitrile <=> Alanine. alpha-Aminopropiononitrile + 2 H2O <=> Alanine + Ammonia (R03542, EC 3.5.5.1). Catalysed by nitrilase: MUN86_22740.
- gamma-Amino-gamma-cyanobutanoate <=> Glutamate. gamma-Amino-gamma-cyanobutanoate + 2 H2O <=> Glutamate + Ammonia (R01887, EC 3.5.5.1). Catalysed by nitrilase: MUN86_22740.
- Acetaldehyde <=> Acetate. Acetaldehyde + NADP+ + H2O <=> Acetate + NADPH + H+ (R00711, EC 1.2.1.-). Catalysed by aldehyde dehydrogenase: MUN86_03900.
- alpha-D-Ribose 1,2-cyclic phosphate 5-phosphate <=> D-Ribose 1,5-bisphosphate. alpha-D-Ribose 1,2-cyclic phosphate 5-phosphate + H2O <=> D-Ribose 1,5-bisphosphate (R10205, EC 3.1.4.55). Catalysed by phosphoribosyl 1,2-cyclic phosphate phosphodiesterase: MUN86_14030.
- Acetyl phosphate <=> Acetate. Acetyl phosphate + H2O <=> Acetate + Orthophosphate (R00317, EC 3.6.1.7). Catalysed by acylphosphatase: MUN86_04165.
- Pyruvate <=> Acetyl-CoA. Pyruvate + CoA + NAD+ <=> Acetyl-CoA + CO2 + NADH + H+ (R00209, EC 1.2.1.104). Catalysed by pyruvate dehydrogenase E1 component subunit alpha: pdhA (MUN86_22980); pyruvate dehydrogenase E1 component subunit beta: MUN86_09190; dihydrolipoyl dehydrogenase: lpdA; pyruvate dehydrogenase E2 component (dihydrolipoyllysine-residue acetyltransferase): MUN86_15720.
- Pyruvate <=> (R)-Lactate. (R)-Lactate + NAD+ <=> Pyruvate + NADH + H+ (R00704, EC 1.1.1.28). Catalysed by D-lactate dehydrogenase: MUN86_14435.
- Pyruvate <=> L-Cysteine. L-Cysteine + H2O <=> Hydrogen sulfide + Pyruvate + Ammonia (R00782, EC 4.4.1.13). Catalysed by cysteine-S-conjugate beta-lyase: MUN86_18145.
- L-Cystine <=> Thiocysteine. L-Cystine + H2O <=> Pyruvate + Ammonia + Thiocysteine (R02408, EC 4.4.1.13). Catalysed by cysteine-S-conjugate beta-lyase: MUN86_18145.
- L-Cysteate <=> 3-Sulfopyruvate. L-Cysteate + 2-Oxoglutarate <=> 3-Sulfopyruvate + L-Glutamate (R02433, EC 2.6.1.1). Catalysed by aspartate aminotransferase: MUN86_03430, MUN86_05825, MUN86_10065, MUN86_15365.
- L-Cysteate <=> Pyruvate. L-Cysteate + H2O <=> Pyruvate + HSO3- + Ammonia (R07634, EC 4.4.1.25). Catalysed by L-cysteate sulfo-lyase: MUN86_23920.
- Pyruvate <=> Mercaptopyruvate. Mercaptopyruvate + Thioredoxin <=> Hydrogen sulfide + Pyruvate + Thioredoxin disulfide (R03105, EC 2.8.1.2). Catalysed by thiosulfate/3-mercaptopyruvate sulfurtransferase: MUN86_12870.
- Pyruvate <=> Acetate. Pyruvate + Ubiquinone + H2O <=> Acetate + Ubiquinol + CO2 (R03145, EC 1.2.5.1). Catalysed by pyruvate dehydrogenase (quinone): MUN86_11640, MUN86_11815.
- 3-Sulfinylpyruvate <=> 3-Sulfino-L-alanine. 3-Sulfino-L-alanine + 2-Oxoglutarate <=> 3-Sulfinylpyruvate + L-Glutamate (R02619, EC 2.6.1.1). Catalysed by aspartate aminotransferase: MUN86_03430, MUN86_05825, MUN86_10065, MUN86_15365.
- L-Cysteine + [Enzyme]-cysteine <=> [Enzyme]-S-sulfanylcysteine. [Enzyme]-cysteine + L-Cysteine <=> [Enzyme]-S-sulfanylcysteine + L-Alanine (R07460, EC 2.8.1.7). Catalysed by cysteine desulfurase: MUN86_15150.
- Mercaptopyruvate <=> L-Cysteine. L-Cysteine + 2-Oxoglutarate <=> Mercaptopyruvate + Glutamate (R00896, EC 2.6.1.1). Catalysed by aspartate aminotransferase: MUN86_03430, MUN86_05825, MUN86_10065, MUN86_15365.
- Phosphoenolpyruvate <=> Pyruvate. Nucleoside triphosphate + Pyruvate <=> NDP + Phosphoenolpyruvate (R02320, EC 2.7.1.40). Catalysed by pyruvate kinase: pyk.
- L-Threonine O-3-phosphate <=> D-1-Aminopropan-2-ol O-phosphate. L-Threonine O-3-phosphate <=> D-1-Aminopropan-2-ol O-phosphate + CO2 (R06530, EC 4.1.1.81). Catalysed by threonine-phosphate decarboxylase: MUN86_24560.
- 2-Oxoglutarate <=> Succinyl-CoA. 2-Oxoglutarate + CoA + NAD+ <=> Succinyl-CoA + CO2 + NADH + H+ (R08549, EC 1.2.1.105). Catalysed by dihydrolipoyl dehydrogenase: lpdA; 2-oxoglutarate dehydrogenase E2 component (dihydrolipoamide succinyltransferase): odhB, MUN86_08025.
- D-Glutamate <=> D-Glutamine. D-Glutamine + H2O <=> D-Glutamate + Ammonia (R01579, EC 3.5.1.2). Catalysed by phosphoribosylformylglycinamidine synthase subunit PurQ / glutaminase: MUN86_20865.
- 2-Methylpropanoyl-CoA <=> 2-Methylprop-2-enoyl-CoA. 2-Methylpropanoyl-CoA + Acceptor <=> 2-Methylprop-2-enoyl-CoA + Reduced acceptor (R02661, EC 1.3.8.1). Catalysed by butyryl-CoA dehydrogenase: MUN86_19915.
- (S)-3-Hydroxyisobutyrate <=> (S)-Methylmalonate semialdehyde. (S)-3-Hydroxyisobutyrate + NAD+ <=> (S)-Methylmalonate semialdehyde + NADH + H+ (R05066, EC 1.1.1.31). Catalysed by 3-hydroxyisobutyrate dehydrogenase: MUN86_11520.
- Phenylpyruvate <=> 2-Hydroxyphenylacetate. Phenylpyruvate + Oxygen <=> 2-Hydroxyphenylacetate + CO2 (R01372, EC 1.13.11.27). Catalysed by 4-hydroxyphenylpyruvate dioxygenase: hppD.
- 2-Phenylacetamide <=> Phenylacetic acid. 2-Phenylacetamide + H2O <=> Phenylacetic acid + Ammonia (R02540, EC 3.5.1.4). Catalysed by amidase: MUN86_15600.
- L-Phenylalanine <=> L-Tyrosine. Tetrahydrobiopterin + L-Phenylalanine + Oxygen <=> Dihydrobiopterin + L-Tyrosine + H2O (R01795, EC 1.14.16.1). Catalysed by phenylalanine-4-hydroxylase: MUN86_08255.
- Mandelonitrile <=> Prunasin. Prunasin + H2O <=> Mandelonitrile + D-Glucose (R02558, EC 3.2.1.21). Catalysed by beta-glucosidase: bglX (MUN86_05955), MUN86_07205, MUN86_08440, MUN86_25310; beta-glucosidase: MUN86_12895.
- Prunasin <=> Amygdalin. Prunasin + D-Glucose <=> Amygdalin + H2O (R02985, EC 3.2.1.21). Catalysed by beta-glucosidase: bglX, MUN86_07205, MUN86_08440, MUN86_25310; beta-glucosidase: MUN86_12895.
- Isoquercitrin <=> Rutin. Rutin + H2O <=> Isoquercitrin + beta-L-Rhamnose (R13063, EC 3.2.1.40). Catalysed by alpha-L-rhamnosidase: MUN86_09015, MUN86_23630.
- Quercetin <=> Isoquercitrin. Isoquercitrin + H2O <=> Quercetin + beta-D-Glucose (R13065, EC 3.2.1.21). Catalysed by beta-glucosidase: bglX, MUN86_07205, MUN86_08440, MUN86_25310; beta-glucosidase: MUN86_12895.
- Itaconate <=> Itaconyl-CoA. ATP + Itaconate + CoA <=> ADP + Orthophosphate + Itaconyl-CoA (R02404, EC 6.2.1.5). Catalysed by succinyl-CoA synthetase alpha subunit: sucD; succinyl-CoA synthetase beta subunit: sucC.
- 2-Aminomuconate <=> gamma-Oxalocrotonate. 2-Aminomuconate + H2O <=> gamma-Oxalocrotonate + Ammonia (R03887, EC 3.5.99.5). Catalysed by 2-aminomuconate deaminase: MUN86_18990.
- D-Ribulose 5-phosphate <=> D-Ribulose. ATP + D-Ribulose <=> ADP + D-Ribulose 5-phosphate (R01526, EC 2.7.1.16). Catalysed by L-ribulokinase: MUN86_06725.
- Guanosine 3'-diphosphate 5'-triphosphate <=> Guanosine 3',5'-bis(diphosphate). Guanosine 3'-diphosphate 5'-triphosphate + H2O <=> Guanosine 3',5'-bis(diphosphate) + Orthophosphate (R03409, EC 3.6.1.11, 3.6.1.40). Catalysed by exopolyphosphatase / guanosine-5'-triphosphate,3'-diphosphate pyrophosphatase: MUN86_09385, MUN86_19150.
- GDP <=> GTP. GTP + Pyruvate <=> GDP + Phosphoenolpyruvate (R00430, EC 2.7.1.40). Catalysed by pyruvate kinase: pyk.
- GTP <=> 3',5'-Cyclic GMP. GTP <=> 3',5'-Cyclic GMP + Diphosphate (R00434, EC 4.6.1.1). Catalysed by adenylate cyclase: MUN86_17460, MUN86_25565.
- Guanine <=> GMP. GMP + Diphosphate <=> Guanine + 5-Phospho-alpha-D-ribose 1-diphosphate (R01229, EC 2.4.2.8). Catalysed by hypoxanthine phosphoribosyltransferase: hpt (MUN86_04885).
- Xanthine <=> Xanthosine 5'-phosphate. Xanthosine 5'-phosphate + Diphosphate <=> Xanthine + 5-Phospho-alpha-D-ribose 1-diphosphate (R02142, EC 2.4.2.8). Catalysed by hypoxanthine phosphoribosyltransferase: hpt.
- Xanthosine 5'-phosphate <=> Xanthosine. Xanthosine 5'-phosphate + H2O <=> Xanthosine + Orthophosphate (R02719, EC 3.1.3.5). Catalysed by 5'-nucleotidase: MUN86_17425; 5'/3'-nucleotidase: surE.
- dGTP <=> dGMP. dGTP + H2O <=> dGMP + Diphosphate (R01855, EC 3.6.1.-). Catalysed by XTP/dITP diphosphohydrolase: rdgB (MUN86_18505).
- dGTP <=> Deoxyguanosine. dGTP + H2O <=> Deoxyguanosine + Triphosphate (R01856, EC 3.1.5.1). Catalysed by dGTPase: dgt (MUN86_08535).
- Deoxyguanosine <=> dGMP. dGMP + H2O <=> Deoxyguanosine + Orthophosphate (R01968, EC 3.1.3.5). Catalysed by 5'-nucleotidase: MUN86_17425; 5'/3'-nucleotidase: surE.
- Dihydrofolate <=> Folate. Dihydrofolate + NAD+ <=> Folate + NADH + H+ (R02235, EC 1.5.1.3). Catalysed by dihydrofolate reductase: MUN86_15100.
- Folate <=> Tetrahydrofolate. Tetrahydrofolate + 2 NAD+ <=> Folate + 2 NADH + 2 H+ (R00937, EC 1.5.1.3). Catalysed by dihydrofolate reductase: MUN86_15100.
- Folinic acid <=> 5,10-Methenyltetrahydrofolate. ATP + Folinic acid + H+ <=> ADP + Orthophosphate + 5,10-Methenyltetrahydrofolate (R02301, EC 6.3.3.2). Catalysed by 5-formyltetrahydrofolate cyclo-ligase: MUN86_00560.
- Tetrahydrofolate <=> 10-Formyltetrahydrofolate. L-Methionyl-tRNA + 10-Formyltetrahydrofolate <=> Tetrahydrofolate + N-Formylmethionyl-tRNA (R03940, EC 2.1.2.9). Catalysed by methionyl-tRNA formyltransferase: fmt (MUN86_15095).
- Tetrahydrofolate <=> 5,10-Methenyltetrahydrofolate. 5'-Phosphoribosylglycinamide + 5,10-Methenyltetrahydrofolate + H2O <=> 5'-Phosphoribosyl-N-formylglycinamide + Tetrahydrofolate (R04326, EC 2.1.2.2). Catalysed by phosphoribosylglycinamide formyltransferase 1: purN.
- Folate <=> Tetrahydrofolate. Tetrahydrofolate + 2 NADP+ <=> Folate + 2 NADPH + 2 H+ (R00940, EC 1.5.1.3). Catalysed by dihydrofolate reductase: MUN86_15100.
- Dihydrofolate <=> Folate. Dihydrofolate + NADP+ <=> Folate + NADPH + H+ (R02236, EC 1.5.1.3). Catalysed by dihydrofolate reductase: MUN86_15100.
- L-Methionine <=> Methanethiol. O-Acetyl-L-homoserine + Methanethiol <=> L-Methionine + Acetate (R00651, EC 2.5.1.49). Catalysed by O-acetylhomoserine (thiol)-lyase: MUN86_20070.
- Thiosulfate <=> Sulfite. Thiosulfate + Cyanide ion <=> Sulfite + Thiocyanate (R01931, EC 2.8.1.1). Catalysed by thiosulfate/3-mercaptopyruvate sulfurtransferase: MUN86_12870; thiosulfate sulfurtransferase: MUN86_10445.
- AMP <=> Adenine. AMP + H2O <=> Adenine + D-Ribose 5-phosphate (R00182, EC 3.2.2.4). Catalysed by AMP nucleosidase: MUN86_07840.
- ATP <=> 3',5'-Cyclic AMP. ATP <=> 3',5'-Cyclic AMP + Diphosphate (R00089, EC 4.6.1.1). Catalysed by adenylate cyclase: MUN86_17460, MUN86_25565.
- dATP <=> dADP. dATP + Pyruvate <=> dADP + Phosphoenolpyruvate (R01138, EC 2.7.1.40). Catalysed by pyruvate kinase: pyk.
- dADP <=> dAMP. ATP + dAMP <=> ADP + dADP (R01547, EC 2.7.4.3). Catalysed by adenylate kinase: MUN86_04890.
- dAMP <=> Deoxyadenosine. dAMP + H2O <=> Deoxyadenosine + Orthophosphate (R02088, EC 3.1.3.5). Catalysed by 5'-nucleotidase: MUN86_17425; 5'/3'-nucleotidase: surE.
- Deoxyadenosine <=> Deoxyinosine. Deoxyadenosine + H2O <=> Deoxyinosine + Ammonia (R02556, EC 3.5.4.4). Catalysed by adenosine deaminase: add.
- dAMP <=> Deoxyadenosine. ATP + Deoxyadenosine <=> ADP + dAMP (R02089, EC 2.7.1.76). Catalysed by deoxyadenosine/deoxycytidine kinase: MUN86_05620.
- Dimethyl sulfone <=> Methanesulfonic acid. Dimethyl sulfone + 2 Reduced FMN + 2 Oxygen <=> Methanesulfonic acid + Formaldehyde + 2 FMN + 2 H2O (R10203, EC 1.14.14.35). Catalysed by dimethylsulfone monooxygenase: MUN86_01790.
- L-Methionine <=> L-Methionine S-oxide. L-Methionine + Thioredoxin disulfide + H2O <=> L-Methionine S-oxide + Thioredoxin (R02025, EC 1.8.4.14). Catalysed by L-methionine (R)-S-oxide reductase: MUN86_21555.
- Hypoxanthine <=> Adenine. Adenine + H2O <=> Hypoxanthine + Ammonia (R01244, EC 3.5.4.2). Catalysed by adenine deaminase: ade (MUN86_03645).
- IMP <=> Hypoxanthine. IMP + Diphosphate <=> Hypoxanthine + 5-Phospho-alpha-D-ribose 1-diphosphate (R01132, EC 2.4.2.8). Catalysed by hypoxanthine phosphoribosyltransferase: hpt.
- Hydroxyspheroidene <=> Hydroxyspheroidenone. Hydroxyspheroidene + 2 Oxygen + 4 Reduced ferredoxin + 4 H+ <=> Hydroxyspheroidenone + 3 H2O + 4 Oxidized ferredoxin (R07538, EC 1.14.15.9). Catalysed by spheroidene monooxygenase: MUN86_12355.
- Spheroidene <=> Spheroidenone. Spheroidene + 2 Oxygen + 4 Reduced ferredoxin + 4 H+ <=> Spheroidenone + 3 H2O + 4 Oxidized ferredoxin (R07537, EC 1.14.15.9). Catalysed by spheroidene monooxygenase: MUN86_12355.
- Dimethylallyl diphosphate <=> tRNA containing 6-isopentenyladenosine. Dimethylallyl diphosphate + tRNA adenine <=> Diphosphate + tRNA containing 6-isopentenyladenosine (R01122, EC 2.5.1.75). Catalysed by tRNA dimethylallyltransferase: miaA (MUN86_14005).
- 3-Methyl-2-oxobutanoic acid <=> [Dihydrolipoyllysine-residue (2-methylpropanoyl)transferase] S-(2-methylpropanoyl)dihydrolipoyllysine. 3-Methyl-2-oxobutanoic acid + Enzyme N6-(lipoyl)lysine <=> [Dihydrolipoyllysine-residue (2-methylpropanoyl)transferase] S-(2-methylpropanoyl)dihydrolipoyllysine + CO2 (R01701, EC 1.2.4.4). Catalysed by 2-oxoisovalerate dehydrogenase E1 component subunit alpha: MUN86_12040; 2-oxoisovalerate dehydrogenase E1 component subunit beta: MUN86_12035; 2-oxoisovalerate dehydrogenase E1 component: MUN86_00805.
- 2-Oxobutanoate <=> 2-(alpha-Hydroxypropyl)thiamine diphosphate. 2-Oxobutanoate + Thiamin diphosphate <=> 2-(alpha-Hydroxypropyl)thiamine diphosphate + CO2 (R10996, EC 1.2.4.4). Catalysed by 2-oxoisovalerate dehydrogenase E1 component subunit alpha: MUN86_12040; 2-oxoisovalerate dehydrogenase E1 component subunit beta: MUN86_12035; 2-oxoisovalerate dehydrogenase E1 component: MUN86_00805.
- 2-(alpha-Hydroxypropyl)thiamine diphosphate <=> Enzyme N6-(S-propyldihydrolipoyl)lysine. 2-(alpha-Hydroxypropyl)thiamine diphosphate + Enzyme N6-(lipoyl)lysine <=> Enzyme N6-(S-propyldihydrolipoyl)lysine + Thiamin diphosphate (R10997, EC 1.2.4.4). Catalysed by 2-oxoisovalerate dehydrogenase E1 component subunit alpha: MUN86_12040; 2-oxoisovalerate dehydrogenase E1 component subunit beta: MUN86_12035; 2-oxoisovalerate dehydrogenase E1 component: MUN86_00805.
- (S)-3-Methyl-2-oxopentanoic acid <=> [Dihydrolipoyllysine-residue (2-methylpropanoyl)transferase] S-(2-methylbutanoyl)dihydrolipoyllysine. (S)-3-Methyl-2-oxopentanoic acid + Enzyme N6-(lipoyl)lysine <=> [Dihydrolipoyllysine-residue (2-methylpropanoyl)transferase] S-(2-methylbutanoyl)dihydrolipoyllysine + CO2 (R04225, EC 1.2.4.4). Catalysed by 2-oxoisovalerate dehydrogenase E1 component subunit alpha: MUN86_12040; 2-oxoisovalerate dehydrogenase E1 component subunit beta: MUN86_12035; 2-oxoisovalerate dehydrogenase E1 component: MUN86_00805.
- alpha-D-Glucose <=> D-Fructose (R00878, EC 5.3.1.5). Catalysed by xylose isomerase: xylA (MUN86_11750), xylA (MUN86_24650).
- D-Fructose <=> D-Fructose 6-phosphate. ATP + D-Fructose <=> ADP + D-Fructose 6-phosphate (R00760, EC 2.7.1.4). Catalysed by fructokinase: MUN86_17855, MUN86_23410, MUN86_23735, MUN86_23965, MUN86_24245, MUN86_25755.
- D-Fructose 1-phosphate <=> Glycerone phosphate. D-Fructose 1-phosphate <=> Glycerone phosphate + D-Glyceraldehyde (R02568, EC 4.1.2.13). Catalysed by fructose-bisphosphate aldolase, class II: fbaA.
- alpha-D-Glucose <=> beta-D-Glucose (R01602, EC 5.1.3.3). Catalysed by aldose 1-epimerase: MUN86_06720.
- beta-D-Glucose <=> beta-D-Glucose 6-phosphate. ATP + beta-D-Glucose <=> ADP + beta-D-Glucose 6-phosphate (R01600, EC 2.7.1.2). Catalysed by glucokinase: MUN86_24120.
- alpha-D-Glucose <=> Dextrin. Dextrin + H2O <=> D-Glucose + Dextrin (R01791, EC 3.2.1.3). Catalysed by glucan 1,4-alpha-glucosidase: MUN86_12290.
- CTP <=> CMP. CTP + H2O <=> CMP + Diphosphate (R00515, EC 3.6.1.-). Catalysed by nucleoside triphosphate pyrophosphatase: MUN86_11900.
- CMP <=> Cytidine. CMP + H2O <=> Cytidine + Orthophosphate (R00511, EC 3.1.3.5). Catalysed by 5'-nucleotidase: MUN86_17425; 5'/3'-nucleotidase: surE.
- Cytidine <=> Uridine. Cytidine + H2O <=> Uridine + Ammonia (R01878, EC 3.5.4.5). Catalysed by cytidine deaminase: cdd (MUN86_09970).
- Uracil <=> Cytosine. Cytosine + H2O <=> Uracil + Ammonia (R00974, EC 3.5.4.1). Catalysed by cytosine/creatinine deaminase: MUN86_13155.
- CDP <=> CMP. ATP + CMP <=> ADP + CDP (R00512, EC 2.7.4.25). Catalysed by CMP/dCMP kinase: cmk (MUN86_03670).
- dCTP <=> dUTP. dCTP + H2O <=> dUTP + Ammonia (R02325, EC 3.5.4.13). Catalysed by dCTP deaminase: dcd (MUN86_08460).
- L-Serine <=> Dehydroalanine. L-Serine <=> Dehydroalanine + H2O (R00590, EC 4.3.1.17). Catalysed by L-serine dehydratase: sdaAA, sdaAB.
- L-Serine <=> 5,10-Methylenetetrahydromethanopterin. L-Serine + 5,6,7,8-Tetrahydromethanopterin <=> 5,10-Methylenetetrahydromethanopterin + Glycine + H2O (R09099, EC 2.1.2.1). Catalysed by glycine hydroxymethyltransferase: MUN86_22695.
- Chitobiose <=> N-Acetyl-D-glucosamine. Chitobiose + H2O <=> 2 N-Acetyl-D-glucosamine (R00022, EC 3.2.1.52). Catalysed by hexosaminidase: MUN86_16985, MUN86_30225.
- Uroporphyrinogen I <=> Coproporphyrinogen I. Uroporphyrinogen I <=> Coproporphyrinogen I + 4 CO2 (R04972, EC 4.1.1.37). Catalysed by uroporphyrinogen decarboxylase: hemE.
- Protoporphyrin <=> Magnesium protoporphyrin. ATP + Protoporphyrin + Magnesium cation + H2O <=> ADP + Orthophosphate + Magnesium protoporphyrin + 2 H+ (R03877, EC 6.6.1.1). Catalysed by magnesium chelatase subunit I: MUN86_09885.
- Heme <=> Heme O. Heme + H2O + trans,trans-Farnesyl diphosphate <=> Heme O + Diphosphate (R07411, EC 2.5.1.141). Catalysed by heme o synthase: cyoE (MUN86_17040).
- Heme O <=> Heme A. Heme O + H2O + 2 Acceptor <=> Heme A + 2 Reduced acceptor (R07412, EC 1.17.99.9). Catalysed by heme a synthase: MUN86_17045.
- Hydroxyproline <=> L-1-Pyrroline-3-hydroxy-5-carboxylate. Hydroxyproline + NAD+ <=> L-1-Pyrroline-3-hydroxy-5-carboxylate + NADH + H+ (R03291, EC 1.5.1.2). Catalysed by pyrroline-5-carboxylate reductase: proC.
- Hydroxyproline <=> L-1-Pyrroline-3-hydroxy-5-carboxylate. Hydroxyproline + NADP+ <=> L-1-Pyrroline-3-hydroxy-5-carboxylate + NADPH + H+ (R03293, EC 1.5.1.2). Catalysed by pyrroline-5-carboxylate reductase: proC.
- alpha-D-Ribose 1-phosphate <=> D-Ribose 5-phosphate (R01057, EC 5.4.2.2). Catalysed by phosphoglucomutase: MUN86_15270.
- UMP <=> UTP. UTP + H2O <=> UMP + Diphosphate (R00662, EC 3.6.1.-). Catalysed by nucleoside triphosphate pyrophosphatase: MUN86_11900.
- UMP <=> Uridine. UMP + H2O <=> Uridine + Orthophosphate (R00963, EC 3.1.3.5). Catalysed by 5'-nucleotidase: MUN86_17425; 5'/3'-nucleotidase: surE.
- Thiamin diphosphate <=> Thiamin monophosphate. Thiamin diphosphate + H2O <=> Thiamin monophosphate + Orthophosphate (R00615, EC 3.6.1.-). Catalysed by ribosome biogenesis GTPase / thiamine phosphate phosphatase: rsgA.
- Thiamin diphosphate <=> Thiamin triphosphate. Thiamin diphosphate + ADP <=> Thiamin triphosphate + AMP (R11319, EC 2.7.4.3). Catalysed by adenylate kinase: MUN86_04890.
- Inositol 1-phosphate <=> myo-Inositol. Inositol 1-phosphate + H2O <=> myo-Inositol + Orthophosphate (R01185, EC 3.1.3.25). Catalysed by myo-inositol-1(or 4)-monophosphatase: MUN86_22570, MUN86_29455.
- Menaquinone <=> Menaquinol. Menaquinone + H+ + NADH <=> Menaquinol + NAD+ (R02964, EC 1.6.5.2). Catalysed by NAD(P)H dehydrogenase (quinone): MUN86_24630, MUN86_27175, MUN86_30375.
- Links Ubiquinol and Ubiquinone. 2 Ubiquinol + Oxygen + 4 H+ <=> 2 Ubiquinone + 2 H2O + 4 H+ (R11325, EC 7.1.1.7). Catalysed by cytochrome bd ubiquinol oxidase subunit I: MUN86_04175; cytochrome bd ubiquinol oxidase subunit II: MUN86_04180.
- meso-2,6-Diaminoheptanedioate <=> UDP-N-acetylmuramoyl-L-alanyl-gamma-D-glutamyl-meso-2,6-diaminopimelate. ATP + UDP-N-acetylmuramoyl-L-alanyl-D-glutamate + meso-2,6-Diaminoheptanedioate <=> ADP + Orthophosphate + UDP-N-acetylmuramoyl-L-alanyl-gamma-D-glutamyl-meso-2,6-diaminopimelate (R02788, EC 6.3.2.13). Catalysed by UDP-N-acetylmuramoyl-L-alanyl-D-glutamate--2,6-diaminopimelate ligase: MUN86_06420.
- UDP-N-acetylmuramoyl-L-alanyl-gamma-D-glutamyl-meso-2,6-diaminopimelate <=> UDP-N-acetylmuramoyl-L-alanyl-D-glutamyl-6-carboxy-L-lysyl-D-alanyl-D-alanine. ATP + UDP-N-acetylmuramoyl-L-alanyl-gamma-D-glutamyl-meso-2,6-diaminopimelate + D-Alanyl-D-alanine <=> ADP + Orthophosphate + UDP-N-acetylmuramoyl-L-alanyl-D-glutamyl-6-carboxy-L-lysyl-D-alanyl-D-alanine (R04617, EC 6.3.2.10). Catalysed by Alr-MurF fusion protein: MUN86_01870; UDP-N-acetylmuramoyl-tripeptide--D-alanyl-D-alanine ligase: MUN86_20710.
- UDP-N-acetylmuramoyl-L-alanyl-D-glutamyl-6-carboxy-L-lysyl-D-alanyl-D-alanine <=> Undecaprenyl-diphospho-N-acetylmuramoyl-L-alanyl-D-glutamyl-meso-2,6-diaminopimeloyl-D-alanyl-D-alanine. UDP-N-acetylmuramoyl-L-alanyl-D-glutamyl-6-carboxy-L-lysyl-D-alanyl-D-alanine + di-trans,poly-cis-Undecaprenyl phosphate <=> UMP + Undecaprenyl-diphospho-N-acetylmuramoyl-L-alanyl-D-glutamyl-meso-2,6-diaminopimeloyl-D-alanyl-D-alanine (R05630, EC 2.7.8.13). Catalysed by phospho-N-acetylmuramoyl-pentapeptide-transferase: mraY (MUN86_06425).
- Undecaprenyl-diphospho-N-acetylmuramoyl-L-alanyl-D-glutamyl-meso-2,6-diaminopimeloyl-D-alanyl-D-alanine <=> Undecaprenyl-diphospho-N-acetylmuramoyl-(N-acetylglucosamine)-L-alanyl-D-glutamyl-meso-2,6-diaminopimeloyl-D-alanyl-D-alanine. Undecaprenyl-diphospho-N-acetylmuramoyl-L-alanyl-D-glutamyl-meso-2,6-diaminopimeloyl-D-alanyl-D-alanine + UDP-N-acetyl-alpha-D-glucosamine <=> Undecaprenyl-diphospho-N-acetylmuramoyl-(N-acetylglucosamine)-L-alanyl-D-glutamyl-meso-2,6-diaminopimeloyl-D-alanyl-D-alanine + UDP (R05032, EC 2.4.1.227). Catalysed by UDP-N-acetylglucosamine--N-acetylmuramyl-(pentapeptide) pyrophosphoryl-undecaprenol N-acetylglucosamine transferase: murG (MUN86_06440).
- Sucrose <=> D-Glucose + D-Fructose. Sucrose + H2O <=> D-Fructose + D-Glucose (R00801, EC 3.2.1.20). Catalysed by alpha-glucosidase: MUN86_16530, MUN86_25775, MUN86_29800.
- alpha,alpha-Trehalose <=> D-Glucose. alpha,alpha-Trehalose + H2O <=> 2 D-Glucose (R00010, EC 3.2.1.28). Catalysed by alpha,alpha-trehalase: treF (MUN86_21100).
- UDP-glucose <=> alpha,alpha'-Trehalose 6-phosphate. UDP-glucose + alpha-D-Glucose 6-phosphate <=> UDP + alpha,alpha'-Trehalose 6-phosphate (R02737, EC 2.4.1.15). Catalysed by trehalose 6-phosphate synthase/phosphatase: MUN86_24610.
- alpha,alpha'-Trehalose 6-phosphate <=> alpha,alpha-Trehalose. alpha,alpha'-Trehalose 6-phosphate + H2O <=> alpha,alpha-Trehalose + Orthophosphate (R02778, EC 3.1.3.12). Catalysed by trehalose 6-phosphate synthase/phosphatase: MUN86_24610.
- Cellobiose <=> D-Glucose. Cellobiose + H2O <=> 2 D-Glucose (R00306, EC 3.2.1.21). Catalysed by beta-glucosidase: bglX, MUN86_07205, MUN86_08440, MUN86_25310; beta-glucosidase: MUN86_12895.
- Cellulose <=> Cellodextrin. Cellulose + H2O <=> Cellulose + Cellodextrin (R11307, EC 3.2.1.4). Catalysed by endoglucanase: MUN86_16370, MUN86_25780.
- Cellodextrin <=> Cellobiose. Cellodextrin + (n-2) H2O <=> (n-2) D-Glucose + Cellobiose (R02887, EC 3.2.1.21). Catalysed by beta-glucosidase: bglX, MUN86_07205, MUN86_08440, MUN86_25310; beta-glucosidase: MUN86_12895.
- Cellodextrin <=> Cellobiose (R11308, EC 3.2.1.4). Catalysed by endoglucanase: MUN86_16370, MUN86_25780.
- beta-D-Glucoside <=> D-Glucose. beta-D-Glucoside + H2O <=> D-Glucose + ROH (R03527, EC 3.2.1.21). Catalysed by beta-glucosidase: bglX, MUN86_07205, MUN86_08440, MUN86_25310; beta-glucosidase: MUN86_12895.
- L-Arabinose <=> L-Ribulose (R01761, EC 5.3.1.4). Catalysed by L-arabinose isomerase: araA (MUN86_06735).
- O-Succinyl-L-homoserine <=> 2-Oxobutanoate. O-Succinyl-L-homoserine + H2O <=> 2-Oxobutanoate + Succinate + Ammonia (R00999, EC 2.5.1.48). Catalysed by cystathionine gamma-synthase: MUN86_04270.
- O-Succinyl-L-homoserine <=> L-Homocysteine. O-Succinyl-L-homoserine + Hydrogen sulfide <=> L-Homocysteine + Succinate (R01288, EC 2.5.1.48). Catalysed by cystathionine gamma-synthase: MUN86_04270.
- (Indol-3-yl)acetamide <=> Indole-3-acetate. (Indol-3-yl)acetamide + H2O <=> Indole-3-acetate + Ammonia (R03096, EC 3.5.1.4). Catalysed by amidase: MUN86_15600.
- 3-Indoleacetonitrile <=> Indole-3-acetate. 3-Indoleacetonitrile + 2 H2O <=> Indole-3-acetate + Ammonia (R03093, EC 3.5.5.1). Catalysed by nitrilase: MUN86_22740.
- L-Formylkynurenine <=> Formylanthranilate. L-Formylkynurenine + H2O <=> Formylanthranilate + L-Alanine (R03936, EC 3.7.1.3). Catalysed by kynureninase: kynU.
- Formylanthranilate <=> Anthranilate. Formylanthranilate + H2O <=> Formate + Anthranilate (R00988, EC 3.5.1.9). Catalysed by arylformamidase: MUN86_14405.
- Anthranilate <=> L-Kynurenine. L-Kynurenine + H2O <=> Anthranilate + L-Alanine (R00987, EC 3.7.1.3). Catalysed by kynureninase: kynU.
- 3-Hydroxyanthranilate <=> Cinnavalininate. 2 3-Hydroxyanthranilate + 4 Oxygen <=> Cinnavalininate + 2 Superoxide + 2 Hydrogen peroxide + 2 H+ (R02670, EC 1.11.1.6). Catalysed by catalase: MUN86_28890.
- Nicotinate D-ribonucleotide <=> Nicotinate. Nicotinate D-ribonucleotide + Diphosphate + ADP + Orthophosphate <=> Nicotinate + 5-Phospho-alpha-D-ribose 1-diphosphate + ATP + H2O + H+ (R01724, EC 6.3.4.21). Catalysed by nicotinate phosphoribosyltransferase: MUN86_20800.
- Nicotinate <=> Nicotinamide. Nicotinamide + H2O <=> Nicotinate + Ammonia (R01268, EC 3.5.1.19). Catalysed by nicotinamidase/pyrazinamidase: pncA (MUN86_07420).
- Nicotinate D-ribonucleotide <=> Nicotinate D-ribonucleoside. Nicotinate D-ribonucleotide + H2O <=> Nicotinate D-ribonucleoside + Orthophosphate (R03346, EC 3.1.3.5). Catalysed by 5'-nucleotidase: MUN86_17425; 5'/3'-nucleotidase: surE.
- NAD+ <=> NADP+. ATP + NAD+ <=> ADP + NADP+ (R00104, EC 2.7.1.23). Catalysed by NAD+ kinase: MUN86_01980.
- NAD+ <=> Nicotinamide. NAD+ + Histone N6-acetyl-L-lysine + H2O <=> Nicotinamide + Histone-L-lysine + O-Acetyl-ADP-ribose + H+ (R10633, EC 2.3.1.286). Catalysed by NAD-dependent protein deacetylase/lipoamidase: MUN86_09425.
- NAD+ <=> Nicotinamide. NAD+ + Protein N6-acetyl-L-lysine + H2O <=> Nicotinamide + Protein lysine + O-Acetyl-ADP-ribose + H+ (R10634, EC 2.3.1.286). Catalysed by NAD-dependent protein deacetylase/lipoamidase: MUN86_09425.
- dGDP <=> dGTP. dGTP + Pyruvate <=> dGDP + Phosphoenolpyruvate (R01858, EC 2.7.1.40). Catalysed by pyruvate kinase: pyk.
- dGDP <=> dGMP. ATP + dGMP <=> ADP + dGDP (R02090, EC 2.7.4.8). Catalysed by guanylate kinase: gmk.
- dCDP <=> dCMP. ATP + dCMP <=> ADP + dCDP (R01665, EC 2.7.4.25). Catalysed by CMP/dCMP kinase: cmk.
- Links Enzyme N6-(lipoyl)lysine + 4-Methyl-2-oxopentanoate and [Dihydrolipoyllysine-residue (2-methylpropanoyl)transferase] S-(3-methylbutanoyl)dihydrolipoyllysine. 4-Methyl-2-oxopentanoate + Enzyme N6-(lipoyl)lysine <=> [Dihydrolipoyllysine-residue (2-methylpropanoyl)transferase] S-(3-methylbutanoyl)dihydrolipoyllysine + CO2 (R01702, EC 1.2.4.4). Catalysed by 2-oxoisovalerate dehydrogenase E1 component subunit alpha: MUN86_12040; 2-oxoisovalerate dehydrogenase E1 component subunit beta: MUN86_12035; 2-oxoisovalerate dehydrogenase E1 component: MUN86_00805.
- L-Galactose <=> L-Galactono-1,5-lactone. L-Galactose + NADP+ <=> L-Galactono-1,5-lactone + NADPH + H+ (R12156, EC 1.1.1.-). Catalysed by L-galactose 1-dehydrogenase (NADP+): MUN86_10815.
- L-Alanine <=> Pyruvate. L-Alanine + NAD+ + H2O <=> Pyruvate + Ammonia + NADH + H+ (R00396, EC 1.4.1.1). Catalysed by alanine dehydrogenase: ald (MUN86_07860), MUN86_10075.
- L-Alanine <=> D-Alanine (R00401, EC 5.1.1.1). Catalysed by Alr-MurF fusion protein: MUN86_01870.
- 4-Guanidinobutanamide <=> 4-Guanidinobutanoate. 4-Guanidinobutanamide + H2O <=> 4-Guanidinobutanoate + Ammonia (R03180, EC 3.5.1.4). Catalysed by amidase: MUN86_15600.
- Indole <=> L-Tryptophan. L-Serine + Indole <=> L-Tryptophan + H2O (R00674, EC 4.2.1.20). Catalysed by tryptophan synthase alpha chain: trpA; tryptophan synthase beta chain: trpB.
- Pyridoxal phosphate <=> Pyridoxamine phosphate. Pyridoxamine phosphate + H2O + Oxygen <=> Pyridoxal phosphate + Ammonia + Hydrogen peroxide (R00277, EC 1.4.3.5). Catalysed by pyridoxamine 5'-phosphate oxidase: pdxH.
- D-Gluconic acid <=> D-Glucono-1,5-lactone. D-Glucono-1,5-lactone + H2O <=> D-Gluconic acid (R01519, EC 3.1.1.17). Catalysed by gluconolactonase: MUN86_21155, MUN86_30695.
- D-Glucono-1,5-lactone <=> beta-D-Glucose. beta-D-Glucose + NAD+ <=> D-Glucono-1,5-lactone + NADH + H+ (R01520, EC 1.1.1.47). Catalysed by glucose 1-dehydrogenase: MUN86_14415.
- D-Glucono-1,5-lactone <=> beta-D-Glucose. beta-D-Glucose + NADP+ <=> D-Glucono-1,5-lactone + NADPH + H+ (R01521, EC 1.1.1.47). Catalysed by glucose 1-dehydrogenase: MUN86_14415.
- D-Glucono-1,5-lactone <=> D-Glucose. D-Glucose + Ubiquinone <=> D-Glucono-1,5-lactone + Ubiquinol (R06620, EC 1.1.5.2). Catalysed by quinoprotein glucose dehydrogenase: MUN86_15875.
- D-Gluconic acid <=> 6-Phospho-D-gluconate. ATP + D-Gluconic acid <=> ADP + 6-Phospho-D-gluconate (R01737, EC 2.7.1.12). Catalysed by gluconokinase: MUN86_13360.
- 2-Dehydro-3-deoxy-D-gluconate <=> (4S)-4,6-Dihydroxy-2,5-dioxohexanoate. 2-Dehydro-3-deoxy-D-gluconate + NAD+ <=> (4S)-4,6-Dihydroxy-2,5-dioxohexanoate + NADH + H+ (R01542, EC 1.1.1.127). Catalysed by 2-dehydro-3-deoxy-D-gluconate 5-dehydrogenase: kduD (MUN86_07450).
- O-Phospho-L-serine <=> L-Cysteine. O-Phospho-L-serine + Hydrogen sulfide <=> L-Cysteine + Orthophosphate (R07274, EC 2.5.1.47). Catalysed by cysteine synthase: MUN86_14345.
- Thymidine <=> dTMP. ATP + Thymidine <=> ADP + dTMP (R01567, EC 2.7.1.21). Catalysed by thymidine kinase: MUN86_02815.
- dTTP <=> dTMP. dTTP + H2O <=> dTMP + Diphosphate (R11323, EC 3.6.1.-). Catalysed by nucleoside triphosphate pyrophosphatase: MUN86_11900.
- Thymidine <=> dTMP. dTMP + H2O <=> Thymidine + Orthophosphate (R01569, EC 3.1.3.5). Catalysed by 5'-nucleotidase: MUN86_17425; 5'/3'-nucleotidase: surE.
- 7,8-Diaminononanoate <=> 8-Amino-7-(carboxyamino)nonanoate. 7,8-Diaminononanoate + CO2 <=> 8-Amino-7-(carboxyamino)nonanoate (R12933, EC 6.3.3.3). Catalysed by dethiobiotin synthetase: bioD.
- 3-Oxopimeloyl-CoA <=> Glutaryl-CoA. 3-Oxopimeloyl-CoA + CoA <=> Glutaryl-CoA + Acetyl-CoA (R05586, EC 2.3.1.16). Catalysed by acetyl-CoA acyltransferase: MUN86_02160.
- Biotin <=> Biotinyl-5'-AMP. ATP + Biotin <=> Diphosphate + Biotinyl-5'-AMP (R01074, EC 6.3.4.15). Catalysed by BirA family transcriptional regulator, biotin operon repressor / biotin---[acetyl-CoA-carboxylase] ligase: MUN86_18355.
- Biotinyl-5'-AMP <=> Holo-[carboxylase]. Biotinyl-5'-AMP + Apo-[carboxylase] <=> AMP + Holo-[carboxylase] (R05145, EC 6.3.4.15). Catalysed by BirA family transcriptional regulator, biotin operon repressor / biotin---[acetyl-CoA-carboxylase] ligase: MUN86_18355.
- (S)-Ureidoglycine <=> (S)-Ureidoglycolate. (S)-Ureidoglycine + H2O <=> (S)-Ureidoglycolate + Ammonia (R05554, EC 3.5.3.26). Catalysed by (S)-ureidoglycine aminohydrolase: MUN86_11495.
- Urea <=> HCO3-. Urea + 2 H2O <=> HCO3- + 2 Ammonia (R13420, EC 3.5.1.5). Catalysed by urease subunit alpha: ureC (MUN86_13715); urease subunit gamma/beta: MUN86_13705.
- HCO3- <=> CO2. HCO3- + H+ <=> CO2 + H2O (R10092, EC 4.2.1.1). Catalysed by carbonic anhydrase: MUN86_06590, MUN86_07115, MUN86_29070.
- Starch <=> alpha-D-Glucose. Starch + H2O <=> D-Glucose + Starch (R01790, EC 3.2.1.3). Catalysed by glucan 1,4-alpha-glucosidase: MUN86_12290.
- Starch <=> Dextrin. Starch <=> Dextrin + Maltose (R02112, EC 3.2.1.133). Catalysed by cyclomaltodextrinase / maltogenic alpha-amylase / neopullulanase: MUN86_21135.
- Cyclomaltodextrin <=> Maltodextrin. Cyclomaltodextrin + H2O <=> Maltodextrin (R03122, EC 3.2.1.54). Catalysed by cyclomaltodextrinase / maltogenic alpha-amylase / neopullulanase: MUN86_21135.
- Maltodextrin <=> Maltose. Maltodextrin + H2O <=> Maltose (R11262, EC 3.2.1.133). Catalysed by cyclomaltodextrinase / maltogenic alpha-amylase / neopullulanase: MUN86_21135.
- Maltose <=> D-Glucose. Maltose + H2O <=> 2 D-Glucose (R00028, EC 3.2.1.20). Catalysed by alpha-glucosidase: MUN86_16530, MUN86_25775, MUN86_29800.
- Maltose <=> D-Glucose. Amylose + n D-Glucose <=> n Maltose (R05196, EC 2.4.1.25). Catalysed by 4-alpha-glucanotransferase: MUN86_00165.
- Tetrahydrobiopterin <=> 4a-Hydroxytetrahydrobiopterin. L-Phenylalanine + Tetrahydrobiopterin + Oxygen <=> L-Tyrosine + 4a-Hydroxytetrahydrobiopterin (R07211, EC 1.14.16.1). Catalysed by phenylalanine-4-hydroxylase: MUN86_08255.
- 4a-Hydroxytetrahydrobiopterin <=> Dihydrobiopterin. 4a-Hydroxytetrahydrobiopterin <=> Dihydrobiopterin + H2O (R04734, EC 4.2.1.96). Catalysed by 4a-hydroxytetrahydrobiopterin dehydratase: MUN86_22555.
- Tetrahydrobiopterin <=> 7,8-Dihydrobiopterin. Tetrahydrobiopterin + NADP+ <=> 7,8-Dihydrobiopterin + NADPH + H+ (R11765, EC 1.5.1.3). Catalysed by dihydrofolate reductase: MUN86_15100.
